One subsystem of AGORA2 Escherichia coli KTE41, a genome-scale metabolic model of Escherichia coli KTE41, version 2.01: 36 reactions and 25 genes.

1. Ethanolamine ammonia-lyase, EC 4.3.1.7
   Ethanolamine => Acetaldehyde + Ammonium  (cytosol)
   Genes: WGC_RS08155 or WGC_RS08160

2. glucosamine-1-phosphate N-acetyltransferase, EC 2.3.1.157
   Acetyl-CoA + D-Glucosamine 1-phosphate => N-Acetyl-D-glucosamine 1-phosphate + CoA + H+  (cytosol)
   Genes: 1169358.3.4612_5_4.peg

3. glutamine synthetase (uaaAgld), EC 6.3.1.2
   ATP + Ammonium + Undecaprenyl-diphospho-N-acetylmuramoyl-(N-acetylglucosamine)-L-alanyl-D-glutamyl-L-lysyl-D-alanyl-D-alanine => ADP + H+ + phosphate + Undecaprenyl-diphospho-N-acetylmuramoyl-(N-acetylglucosamine)-L-alanyl-D-glutaminyl-L-lysyl-D-alanyl-D-alanine  (cytosol)
   Genes: WGC_RS00870

4. 3-hydroxybutyryl-CoA dehydrogenase, EC 1.1.1.157
   3-hydroxyadipyl-CoA + NAD+ => 2 H+ + NADH + 3-Oxoadipyl-CoA  (cytosol)

5. Hexadecanoyl(palmitoyl)-glycerol-3-phosphate O-acyltransferase
   Glycerol 3-phosphate + fa6coa,Iso-C16:0 CoA Isohexadecanoyl-CoA <=> 1-hexadecanoyl-sn-glycerol 3-phosphate + CoA  (cytosol)
   Genes: WGC_RS22960 or (WGC_RS14920 and WGC_RS05185)

6. phosphoglucosamine mutase, EC 5.4.2.10
   D-Glucosamine 1-phosphate <=> D-Glucosamine 6-phosphate  (cytosol)
   Genes: 1169358.3.3951_3.peg

7. Stearoyl-glycerol-3-phosphate O-acyltransferase
   Glycerol 3-phosphate + Stearoyl-CoA (n-C18:0CoA) => 1-octadecanoyl-sn-glycerol 3-phosphate + CoA  (cytosol)
   Genes: WGC_RS22960 or (WGC_RS05185 and WGC_RS14920)

8. Tetradecanoyl-CoA(myristoyl)-glycerol-3-phosphate O-acyltransferase
   Glycerol 3-phosphate + Tetradecanoyl-CoA (n-C14:0CoA) <=> 1-tetradecanoyl-sn-glycerol 3-phosphate + CoA  (cytosol)
   Genes: WGC_RS22960 or (WGC_RS14920 and WGC_RS05185)

9. dTDP-4-amino-4,6-dideoxy-D-glucose transaminase, EC 2.6.1.59
   dTDP-4-dehydro-6-deoxy-alpha-D-glucose(2-) + L-glutamate => 2-Oxoglutarate + dTDP-4-amino-4,6-dideoxy-D-galactose  (cytosol)
   Genes: WGC_RS01260 or WGC_RS10090

10. dTDP-4-amino-4,6-dideoxy-D-glucose acetyltransferase, EC 2.3.1.210
   Acetyl-CoA + dTDP-4-amino-4,6-dideoxy-D-galactose => CoA + dTDP-4-acetamido-4,6-dideoxy-D-galactose + H+  (cytosol)
   Genes: WGC_RS01265

11. DTDP-4-Dehydrorhamnose 3, 5-Epimerase, EC 5.1.3.13
   dTDP-4-dehydro-6-deoxy-alpha-D-glucose(2-) => dTDP-4-dehydro-6-deoxy-L-mannose(2-)  (cytosol)
   Genes: WGC_RS10050 or WGC_RS19655

12. myristoyl-lipoteichoic acid synthesis (n=24), linked, N-acetylglucosamine substituted, EC 2.7.8.-
   Myristoyllipoteichoic acid (n=24), linked, unsubstituted + 24 UDP-N-acetyl-alpha-D-glucosamine(2-) <=> 24 H+ + Myristoyllipoteichoic acid (n=24), linked, N-acetyl-D-glucosamine + 24 UDP  (cytosol)
   Genes: WGC_RS01295

13. palmitoyl-lipoteichoic acid synthesis (n=24), linked, N-acetylglucosamine substituted, EC 2.7.8.-
   Palmitoyllipoteichoic acid (n=24), linked, unsubstituted + 24 UDP-N-acetyl-alpha-D-glucosamine(2-) <=> 24 H+ + Palmitoyllipoteichoic acid (n=24), linked, N-acetyl-D-glucosamine + 24 UDP  (cytosol)
   Genes: WGC_RS01295

14. stearoyl-lipoteichoic acid synthesis (n=24), linked, N-acetylglucosamine substituted, EC 2.7.8.-
   Stearoyllipoteichoic acid (n=24), linked, unsubstituted + 24 UDP-N-acetyl-alpha-D-glucosamine(2-) <=> 24 H+ + Stearoyllipoteichoic acid (n=24), linked, N-acetyl-D-glucosamine + 24 UDP  (cytosol)
   Genes: WGC_RS01295

15. anteisopentadecanoyl-lipoteichoic acid synthesis (n=24), linked, N-acetylglucosamine substituted, EC 2.7.8.-
   Anteisopentadecanoyllipoteichoic acid (n=24), linked, unsubstituted + 24 UDP-N-acetyl-alpha-D-glucosamine(2-) <=> Anteisopentadecanoyllipoteichoic acid (n=24), linked, N-acetyl-D-glucosamine + 24 H+ + 24 UDP  (cytosol)
   Genes: WGC_RS01295

16. anteisoheptadecanoyl-lipoteichoic acid synthesis (n=24), linked, N-acetylglucosamine substituted, EC 2.7.8.-
   Anteisoheptadecanoyllipoteichoic acid (n=24), linked, unsubstituted + 24 UDP-N-acetyl-alpha-D-glucosamine(2-) <=> Anteisoheptadecanoyllipoteichoic acid (n=24), linked, N-acetyl-D-glucosamine + 24 H+ + 24 UDP  (cytosol)
   Genes: WGC_RS01295

17. isotetradecanoyl-lipoteichoic acid synthesis (n=24), linked, N-acetylglucosamine substituted, EC 2.7.8.-
   Isotetradecanoyllipoteichoic acid (n=24), linked, unsubstituted + 24 UDP-N-acetyl-alpha-D-glucosamine(2-) <=> 24 H+ + Isotetradecanoyllipoteichoic acid (n=24), linked, N-acetyl-D-glucosamine + 24 UDP  (cytosol)
   Genes: WGC_RS01295

18. isopentadecanoyl-lipoteichoic acid synthesis (n=24), linked, N-acetylglucosamine substituted, EC 2.7.8.-
   Isopentadecanoyllipoteichoic acid (n=24), linked, unsubstituted + 24 UDP-N-acetyl-alpha-D-glucosamine(2-) <=> 24 H+ + Isopentadecanoyllipoteichoic acid (n=24), linked, N-acetyl-D-glucosamine + 24 UDP  (cytosol)
   Genes: WGC_RS01295

19. isohexadecanoyl-lipoteichoic acid synthesis (n=24), linked, N-acetylglucosamine substituted, EC 2.7.8.-
   Isohexadecanoyllipoteichoic acid (n=24), linked, unsubstituted + 24 UDP-N-acetyl-alpha-D-glucosamine(2-) <=> 24 H+ + Isohexadecanoyllipoteichoic acid (n=24), linked, N-acetyl-D-glucosamine + 24 UDP  (cytosol)
   Genes: WGC_RS01295

20. isoheptadecanoyl-lipoteichoic acid synthesis (n=24), linked, N-acetylglucosamine substituted, EC 2.7.8.-
   Isoheptadecanoyllipoteichoic acid (n=24), linked, unsubstituted + 24 UDP-N-acetyl-alpha-D-glucosamine(2-) <=> 24 H+ + Isoheptadecanoyllipoteichoic acid (n=24), linked, N-acetyl-D-glucosamine + 24 UDP  (cytosol)
   Genes: WGC_RS01295

21. UDP-N-acetylenolpyruvoylglucosamine reductase, EC 1.1.1.158
   H+ + NADPH + UDP-N-acetyl-3-O-(1-carboxyvinyl)-D-glucosamine => NADP+ + UDP-N-acetylmuramate  (cytosol)
   Genes: WGC_RS00185

22. UDP-N-acetylmuramoyl-L-alanine synthetase, EC 6.3.2.8
   L-alanine + ATP + UDP-N-acetylmuramate => ADP + H+ + phosphate + UDP-N-acetylmuramoyl-L-alanine  (cytosol)
   Genes: WGC_RS20455

23. UDP-N-acetylmuramoyl-L-alanyl-D-glutamate synthetase, EC 6.3.2.9
   ATP + D-Glutamate + UDP-N-acetylmuramoyl-L-alanine => ADP + H+ + phosphate + UDP-N-acetylmuramoyl-L-alanyl-D-glutamate  (cytosol)
   Genes: WGC_RS20470

24. UDP-N-acetylmuramoyl-L-alanyl-D-glutamyl-meso-2,6-diaminopimelate synthetase, EC 6.3.2.13
   meso-2,6-Diaminoheptanedioate + ATP + UDP-N-acetylmuramoyl-L-alanyl-D-glutamate => ADP + H+ + phosphate + UDP-N-acetylmuramoyl-L-alanyl-D-gamma-glutamyl-meso-2,6-diaminopimelate  (cytosol)
   Genes: WGC_RS20485

25. UDP-N-acetylmuramoyl-L-alanyl-D-glutamyl-meso-2,6-diaminopimeloyl-D-alanyl-D-alanine synthetase, EC 6.3.2.15
   D-Alanyl-D-alanine + ATP + UDP-N-acetylmuramoyl-L-alanyl-D-gamma-glutamyl-meso-2,6-diaminopimelate => ADP + H+ + phosphate + UDP-N-acetylmuramoyl-L-alanyl-D-glutamyl-meso-2,6-diaminopimeloyl-D-alanyl-D-alanine  (cytosol)

26. phospho-N-acetylmuramoyl-pentapeptide-transferase (meso-2,6-diaminopimelate), EC 2.7.8.13
   Undecaprenyl phosphate + UDP-N-acetylmuramoyl-L-alanyl-D-glutamyl-meso-2,6-diaminopimeloyl-D-alanyl-D-alanine => Undecaprenyl-diphospho-N-acetylmuramoyl-L-alanyl-D-glutamyl-meso-2,6-diaminopimeloyl-D-alanyl-D-alanine + UMP  (cytosol)
   Genes: WGC_RS20475

27. UDP-N-acetylglucosamine-N-acetylmuramyl-(pentapeptide)pyrophosphoryl-undecaprenol N-acetylglucosamine transferase, EC 2.4.1.227
   UDP-N-acetyl-alpha-D-glucosamine(2-) + Undecaprenyl-diphospho-N-acetylmuramoyl-L-alanyl-D-glutamyl-meso-2,6-diaminopimeloyl-D-alanyl-D-alanine => H+ + Undecaprenyl-diphospho-N-acetylmuramoyl-(N-acetylglucosamine)-L-ala-D-glu-meso-2,6-diaminopimeloyl-D-ala-D-ala + UDP  (cytosol)
   Genes: WGC_RS20460

28. glutamine synthetase (uaagmda), EC 6.3.1.2
   ATP + Ammonium + Undecaprenyl-diphospho-N-acetylmuramoyl-(N-acetylglucosamine)-L-ala-D-glu-meso-2,6-diaminopimeloyl-D-ala-D-ala => ADP + H+ + phosphate + Undecaprenyl-diphospho-N-acetylmuramoyl-(N-acetylglucosamine)-L-alanyl-D-glutaminyl-meso-2,6-diaminopimeloyl-D-alanyl-D-alanine  (cytosol)
   Genes: WGC_RS00870

29. Peptidoglycan subunit synthesis
   Peptidoglycan polymer (n-1 subunits) + H+ + Undecaprenyl-diphospho-N-acetylmuramoyl-(N-acetylglucosamine)-L-ala-D-glu-meso-2,6-diaminopimeloyl-D-ala-D-ala => Peptidoglycan polymer (n subunits) + CO2 + Undecaprenyl diphosphate  (cytosol)
   Genes: WGC_RS20100 or WGC_RS03130

30. undecaprenyl-diphosphatase, EC 3.6.1.27
   H2O + Undecaprenyl diphosphate => H+ + phosphate + Undecaprenyl phosphate  (cytosol)
   Genes: WGC_RS05195

31. UDP-N-acetylglucosamine:undecaprenylphosphate N-acetylglucosamine -1-phosphate transferase, EC 2.7.8.33
   UDP-N-acetyl-alpha-D-glucosamine(2-) + Undecaprenyl phosphate => UMP + Undecaprenyl diphospho N-acetyl-glucosamine  (cytosol)
   Genes: WGC_RS01295

32. phospho-N-acetylmuramoyl-pentapeptide-transferase (gamma-glutamate), EC 2.7.8.13
   UDP-N-acetylmuramoyl-L-alanyl-gamma-D-glutamyl-L-lysyl-D-alanyl-D-alanine + Undecaprenyl phosphate => Undecaprenyl-diphospho-N-acetylmuramoyl-L-alanyl-gamma-D-glutamyl-L-lysyl-D-alanyl-D-alanine + UMP  (cytosol)
   Genes: WGC_RS20475

33. UDP-N-acetylglucosamine-N-acetylmuramyl-(pentapeptide)pyrophosphoryl-undecaprenol N-acetylglucosamine transferase, EC 2.4.1.227
   Undecaprenyl-diphospho-N-acetylmuramoyl-L-alanyl-gamma-D-glutamyl-L-lysyl-D-alanyl-D-alanine + UDP-N-acetyl-alpha-D-glucosamine(2-) => H+ + Undecaprenyl-diphospho-N-acetylmuramoyl-(N-acetylglucosamine)-L-alanyl-gamma-D-glutamyl-L-lysyl-D-alanyl-D-alanine + UDP  (cytosol)
   Genes: WGC_RS20460

34. glutamine synthetase (uaaGgla), EC 6.3.1.2
   ATP + Ammonium + Undecaprenyl-diphospho-N-acetylmuramoyl-(N-acetylglucosamine)-L-alanyl-gamma-D-glutamyl-L-lysyl-D-alanyl-D-alanine => ADP + H+ + phosphate + Undecaprenyl-diphospho-N-acetylmuramoyl-(N-acetylglucosamine)-L-alanyl-D-isoglutaminyl-L-lysyl-D-alanyl-D-alanine  (cytosol)
   Genes: WGC_RS00870

35. Undecaprenyl diphosphate synthase, EC 2.5.1.31
   Farnesyl diphosphate + 8 Isopentenyl diphosphate => 8 Diphosphate + Undecaprenyl diphosphate  (cytosol)
   Genes: WGC_RS19980

36. URFGTT, EC 2.1.1.-
   2-Octaprenyl-6-methoxy-1,4-benzoquinone + S-Adenosyl-L-methionine => 2-Octaprenyl-3-methyl-6-methoxy-1,4-benzoquinone + S-Adenosyl-L-homocysteine + H+  (cytosol)
   Genes: 1169358.3.4706_13.peg

Subsystem: Cell wall biosynthesis